One subsystem of AGORA2 Escherichia coli CFT073, a genome-scale metabolic model of Escherichia coli CFT073, version 2.01: 5 reactions and 6 genes.

reaction | equation | compartment | EC | gene rule | PMID
Dimethylallyltranstransferase | Dimethylallyl diphosphate + Isopentenyl diphosphate -> Geranyl diphosphate + Diphosphate | cytosol | 2.5.1.1 | unknown genes and (WP_000347211.1 or C_RS02455) and (WP_001047339.1 or C_RS18710) | -
Geranyltranstransferase | Geranyl diphosphate + Isopentenyl diphosphate -> Farnesyl diphosphate + Diphosphate | cytosol | 2.5.1.10 | ((WP_000347211.1 or C_RS02455) and (WP_001047339.1 or C_RS18710) and unknown genes or (C_RS02455 or WP_000347211.1) | -
Farnesyltranstransferase | Farnesyl diphosphate + Isopentenyl diphosphate -> 2-trans,6-trans,10-trans-geranylgeranyl diphosphate(3-) + Diphosphate | cytosol | 2.5.1.29 | C_RS18710 or WP_001047339.1 | -
Farnesyltranstransferase (Trans, Trans, Cis-Geranylgeranyl Diphosphate-Generating) | Farnesyl diphosphate + Isopentenyl diphosphate -> Diphosphate + trans,trans,cis-Geranylgeranyl diphosphate | cytosol | 2.5.1.- | C_RS00970 | -
Squalene epoxidase (nad[c]) | proton + Nicotinamide adenine dinucleotide - reduced + O2 + squalene -> (S)-2,3-epoxysqualene + Water + Nicotinamide adenine dinucleotide | cytosol | - | WP_001298417.1 | -

Subsystem: Cholesterol metabolism